One subsystem of AGORA2 Lactobacillus paracasei subsp tolerans Lpl7, a genome-scale metabolic model of Lactobacillus paracasei subsp tolerans Lpl7, version 2.01: 6 reactions and 7 genes.
Reactions are grouped by the subsystem they have in other AGORA2 strains.

1. Arginase, EC 3.5.3.1
   L-arginine + H2O => Ornithine + Urea  (cytoplasm)
   Rhea 20572; KEGG R00551; MetaNetX MNXR95945

2. L Citrulline N5 carbamoyldihydrolase
   L-citrulline + H2O + 2 H+ <=> CO2 + Ammonium + Ornithine  (cytoplasm)
   Genes: WP_003586876.1
   MetaNetX MNXR93673

3. Glycine Amidinotransferase, Cytosolic, EC 2.1.4.1
   L-arginine + Glycine <=> guanidinoacetic acid + Ornithine  (cytoplasm)
   Genes: LPL7_RS05210 or WP_003568020.1
   MetaNetX MNXR100312

4. Ornithine Decarboxylase, EC 4.1.1.17
   H+ + Ornithine => CO2 + Putrescine  (cytoplasm)
   Genes: LPL7_RS12320 or LPL7_RS04765 or WP_016369627.1 or WP_016369773.1
   Rhea 22967; KEGG R00670; MetaNetX MNXR102209

5. Spermidine Synthase, EC 2.5.1.16
   S-Adenosylmethioninamine + Putrescine => 5-Methylthioadenosine + H+ + Spermidine  (cytoplasm)
   KEGG R01920; MetaNetX MNXR95860

6. L-Glutamate 5-Semialdehyde Dehydratase (Spontaneous)
   L-Glutamate 5-semialdehyde => 1-Pyrroline-5-carboxylate + H2O + H+  (cytoplasm)
   Rhea 28237; KEGG R03314; MetaNetX MNXR99897

Genes: WP_003586876.1, LPL7_RS05210, WP_003568020.1, LPL7_RS12320, LPL7_RS04765, WP_016369627.1, WP_016369773.1

Subsystem: Urea cycle